One subsystem of SRR9219993.asm1 (Gibbons-Lab/2021_microbiome_course_data), a genome-scale metabolic model of an organism or community that the file does not name: 7 reactions and 8 genes.
The model file names no subsystems; reactions are grouped by the subsystem or pathway that their identifiers have in BiGG, VMH, KEGG or MetaCyc, so a group may be only a fragment of its pathway.

1. Benzoate 1,2-dioxygenase, EC 1.14.12.10
   Benzoate + H+ + Nicotinamide adenine dinucleotide - reduced + O2 -> Cis-1,2-Dihydroxycyclohexa-3,5-diene-1-carboxylate + Nicotinamide adenine dinucleotide  (cytosol)
   Genes: k141_3568_35 and k141_814_21
   Rhea 12633, 12634; KEGG R05621; MetaNetX MNXR96359

2. 1,2-dihydrodihydroxybenzoate dehydrogenase, EC 1.3.1.25
   Cis-1,2-Dihydroxycyclohexa-3,5-diene-1-carboxylate + Nicotinamide adenine dinucleotide -> Catechol + CO2 + Nicotinamide adenine dinucleotide - reduced  (cytosol)
   Genes: k141_283_16 or k141_896_79
   Rhea 11560, 11561; KEGG R00813; MetaNetX MNXR96366

3. Protocatechuate 3 4 dioxygenase, EC 1.13.11.3
   3,4-Dihydroxybenzoate + O2 -> Cis,cis-Butadiene-1,2,4-tricarboxylate + 2 H+  (cytosol)
   Rhea 10084, 10085; KEGG R01631; MetaNetX MNXR102399

4. 3 carboxy cis cis muconate cycloisomerase, EC 5.5.1.2
   Cis,cis-Butadiene-1,2,4-tricarboxylate + H+ -> 4-Carboxymuconolactone  (cytosol)
   Genes: k141_3169_8
   Rhea 23656, 23657; KEGG R03307; MetaNetX MNXR101765

5. 4-CARBOXYMUCONOLACTONE-DECARBOXYLASE-RXN, EC 4.1.1.44
   4-Carboxymuconolactone + H+ -> 5-Oxo-4,5-dihydrofuran-2-acetate + CO2  (cytosol)
   Genes: k141_2792_3
   KEGG R03470; MetaNetX MNXR94999

6. 3-oxoadipate enol-lactone hydrolase, EC 3.1.1.24
   5-Oxo-4,5-dihydrofuran-2-acetate + H2O -> 3-Oxoadipate + H+  (cytosol)
   Rhea 10184, 10185; KEGG R02991; MetaNetX MNXR102247

7. 3-oxoadipate CoA-transferase, EC 2.8.3.6
   3-Oxoadipate + Succinyl-CoA -> 3-Oxoadipyl-CoA + Succinate  (cytosol)
   Genes: k141_3640_33 and k141_3640_34
   Rhea 12048, 12049; KEGG R02990; MetaNetX MNXR94940

Genes: k141_3640_33, k141_3640_34, k141_2792_3, k141_3568_35, k141_814_21, k141_283_16, k141_896_79, k141_3169_8

Subsystem: Aromatic Compounds Degradation, B Ketoadipate pathway